One subsystem of SRR9206170.asm1 (Gibbons-Lab/2021_microbiome_course_data), a genome-scale metabolic model of an organism or community that the file does not name: 16 reactions and 9 genes.
The model file names no subsystems; reactions are grouped by the subsystem or pathway that their identifiers have in BiGG, VMH, KEGG or MetaCyc, so a group may be only a fragment of its pathway.

1. Acetyl-CoA C-acyltransferase (hexanoyl-CoA) (r), EC 2.3.1.9
   Acetyl-CoA + Hexanoyl-CoA (n-C6:0CoA) <-> 3-Oxooctanoyl-CoA + CoA  (cytosol)
   MetaNetX MNXR95197

2. Acetyl-CoA carboxylase, EC 6.4.1.2
   Acetyl-CoA + ATP + Bicarbonate -> ADP + H+ + Malonyl CoA + Phosphate  (cytosol)
   Genes: k141_644_12 or k141_7_7 or k141_7_9 or (k141_661_17 and k141_7_9)
   Rhea 11308, 11309; KEGG R00742; MetaNetX MNXR95219

3. Malonyl-CoA-ACP transacylase, EC 2.3.1.-, 2.3.1.0, 2.3.1.39, 2.3.1.85, 2.3.1.86
   Acyl carrier protein + Malonyl CoA <-> CoA + Malonyl-[acyl-carrier protein]  (cytosol)
   Genes: k141_312_29 or (k141_312_29 and k141_442_10)
   KEGG R01626; MetaNetX MNXR101421

4. Acyl-CoA dehydrogenase (hexanoyl-CoA), EC 1.3.99.3
   FAD + Hexanoyl-CoA (n-C6:0CoA) <-> FADH2 + Trans-Hex-2-enoyl-CoA  (cytosol)
   Genes: k141_714_22
   MetaNetX MNXR95303

5. Acyl-CoA dehydrogenase (octanoyl-CoA), EC 1.3.3.6, 1.3.8.7, 1.3.8.8, 1.3.99.-, 1.3.99.3
   FAD + Octanoyl-CoA (n-C8:0CoA) <-> FADH2 + Trans-Oct-2-enoyl-CoA  (cytosol)
   Genes: k141_714_22
   Rhea 30943, 30944; KEGG R03777; MetaNetX MNXR95304

6. Acyl-CoA dehydrogenase (decanoyl-CoA), EC 1.3.99.3
   Decanoyl-CoA (n-C10:0CoA) + FAD <-> Trans-Dec-2-enoyl-CoA + FADH2  (cytosol)
   Genes: k141_714_22
   MetaNetX MNXR95298

7. Acyl-CoA dehydrogenase (dodecanoyl-CoA), EC 1.3.3.6, 1.3.8.7, 1.3.8.8, 1.3.99.-, 1.3.99.3
   Dodecanoyl-CoA (n-C12:0CoA) + FAD <-> Trans-Dodec-2-enoyl-CoA + FADH2  (cytosol)
   Genes: k141_714_22
   Rhea 31039, 31040; KEGG R03857; MetaNetX MNXR95299

8. Acyl-CoA dehydrogenase (tetradecanoyl-CoA), EC 1.3.3.6, 1.3.8.7, 1.3.8.8, 1.3.8.9, 1.3.99.-, 1.3.99.3
   FAD + Tetradecanoyl-CoA (n-C14:0CoA) <-> FADH2 + Trans-Tetradec-2-enoyl-CoA  (cytosol)
   Genes: k141_714_22
   Rhea 28358, 28359; KEGG R03990; MetaNetX MNXR95300

9. 3-cis-2-trans-enoyl-CoA isomerase, EC 5.3.3.8
   Tetradecenoyl-CoA (n-C14:1CoA) <-> Trans-Tetradec-2-enoyl-CoA  (cytosol)
   MetaNetX MNXR96940

10. Acyl-CoA dehydrogenase (hexadecanoyl-CoA), EC 1.3.3.6, 1.3.8.7, 1.3.8.8, 1.3.8.9, 1.3.99.-, 1.3.99.3
   FAD + Palmitoyl-CoA (n-C16:0CoA) <-> FADH2 + Trans-Hexadec-2-enoyl-CoA  (cytosol)
   Genes: k141_714_22
   Rhea 30747, 30748; KEGG R01279; MetaNetX MNXR95301

11. Acyl-CoA dehydrogenase (octadecanoyl-CoA)
   FAD + Stearoyl-CoA (n-C18:0CoA) <-> FADH2 + Trans-Octadec-2-enoyl-CoA  (cytosol)
   Genes: k141_714_22
   Rhea 40843, 40844; MetaNetX MNXR95317

12. Acetyl-CoA C-acyltransferase (3-oxovaleryl-CoA)
   Acetyl-CoA + Propanoyl-CoA <-> 3-Ocopentanoyl-CoA + CoA  (cytosol)
   MetaNetX MNXR105195

13. 3-hydroxyacyl-CoA dehydrogenase (3-hydroxyacyl-CoA dehydrogenase (3-oxovaleryl-CoA))
   3-Ocopentanoyl-CoA + H+ + NADH <-> 3-Hydroxypentoyl-CoA + NAD+  (cytosol)
   MetaNetX MNXR100745

14. 3-hydroxyacyl-CoA dehydratase (3-hydroxypentanoyl-CoA)
   3-Hydroxypentoyl-CoA <-> H2O + Pent-2-enoyl-CoA  (cytosol)
   MetaNetX MNXR105198

15. Acyl-CoA dehydrogenase (butanoyl-CoA), EC 1.3.3.6, 1.3.8.1, 1.3.8.7, 1.3.99.-, 1.3.99.3
   Butanoyl-CoA + FAD -> Crotonoyl-CoA + FADH2  (cytosol)
   Genes: k141_714_22
   Rhea 24004, 24005; KEGG R01175; MetaNetX MNXR95302

16. Acyl-CoA dehydrogenase (butanoyl-CoA)
   Crotonoyl-CoA + FADH2 -> Butanoyl-CoA + FAD  (cytosol)
   Genes: k141_714_20 or k141_714_21 or k141_714_22

Subsystem: Membrane Lipid Metabolism